AGORA2 Staphylococcus pasteuri SP1: Glycerophospholipid metabolism (part 1 of 2)
Organism: Staphylococcus pasteuri SP1
161 reactions and 25 genes.

- 14-methyl-hexa-decanoyl-ACP + CoA ⇌ acyl carrier protein + fa12coa,Anteiso-C17:0 CoA Anteisoheptadecanoyl-CoA in the cytosol. 14-methyl-hexa-decanoyl-ACP[acyl-carrier-protein] transferase (EC 2.3.1.180), encoded by g.208650.CDS.2204.
- 2-methylbutanoyl-CoA(4-) + acyl carrier protein ⇌ 2-methylbutanoyl-ACP,2-methylbutyryl-ACP + CoA in the cytosol. 2-methylbutanoyl-CoA[acyl-carrier-protein] transferase (EC 2.3.1.180), encoded by g.208650.CDS.2204.
- 12-methyl-tetra-decanoyl-ACP + CoA ⇌ acyl carrier protein + fa4coa,Anteiso-C15:0 CoA Anteisopentadecanoyl-CoA in the cytosol. 12-methyl-tetra-decanoyl-ACP[acyl-carrier-protein] transferase (EC 2.3.1.180), encoded by g.208650.CDS.2204.
- acyl carrier protein + isobutyryl-CoA(4-) ⇌ 2-methylpropionyl-ACP,isobutyryl-ACP + CoA in the cytosol. 2-methylpropionyl-CoA[acyl-carrier-protein] transferase (EC 2.3.1.180), encoded by g.208650.CDS.2204.
- 14-methyl-pentadecanoyl-ACP + CoA ⇌ acyl carrier protein + fa6coa,Iso-C16:0 CoA Isohexadecanoyl-CoA in the cytosol. 14-methyl-pentadecanoyl-ACP[acyl-carrier-protein] transferase (EC 2.3.1.180), encoded by g.208650.CDS.2204.
- 15-methyl-hexa-decanoyl-ACP + CoA ⇌ acyl carrier protein + fa11coa, Iso-C17:0 CoA Isoheptadecanoyl-CoA in the cytosol. 15-methyl-hexa-decanoyl-ACP[acyl-carrier-protein] transferase (EC 2.3.1.180), encoded by g.208650.CDS.2204.
- 13-methyl-tetra-decanoyl-ACP + CoA ⇌ acyl carrier protein + fa3coa,Iso-C15:0 CoA Isopentadecanoyl-CoA in the cytosol. 13-methyl-tetra-decanoyl-ACP[acyl-carrier-protein] transferase (EC 2.3.1.180), encoded by g.208650.CDS.2204.
- 12-methyl-tridecanoyl-ACP + CoA ⇌ acyl carrier protein + fa1coa,Iso-C14:0 CoA Isotetradecanoyl-CoA in the cytosol. 12-methyl-tridecanoyl-ACP[acyl-carrier-protein] transferase (EC 2.3.1.180), encoded by g.208650.CDS.2204.
- acyl carrier protein + Isovaleryl-CoA ⇌ 3-methylbutanoyl-ACP,isovaleryl-ACP + CoA in the cytosol. 3-methylbutanoyl-CoA[acyl-carrier-protein] transferase (EC 2.3.1.180), encoded by g.208650.CDS.2204.
- CoA + Palmitoyl-ACP (n-C16:0ACP) ⇌ acyl carrier protein + Palmitoyl-CoA (n-C16:0CoA) in the cytosol. hexadecanoyl-ACP[acyl-carrier-protein] transferase (EC 2.3.1.180), encoded by g.208650.CDS.2204.
- CoA + Octadecanoyl-ACP (n-C18:0ACP) ⇌ acyl carrier protein + Stearoyl-CoA (n-C18:0CoA) in the cytosol. stearyl-ACP[acyl-carrier-protein] transferase (EC 2.3.1.180), encoded by g.208650.CDS.2204.
- CoA + Myristoyl-ACP (n-C14:0ACP) ⇌ acyl carrier protein + Tetradecanoyl-CoA (n-C14:0CoA) in the cytosol. tetradecanoyl-ACP[acyl-carrier-protein] transferase (EC 2.3.1.180), encoded by g.208650.CDS.2204.
- 1-tetradecanoyl-sn-glycerol 3-phosphate + Tetradecanoyl-CoA (n-C14:0CoA) → CoA + 1,2-ditetradecanoyl-sn-glycerol 3-phosphate in the cytosol. myristoyl-1-acylglycerol-3-phosphate O-acyltransferase (EC 2.3.1.51), encoded by g.208650.CDS.780.
- CTP + H+ + 1,2-ditetradecanoyl-sn-glycerol 3-phosphate → CDP-1,2-ditetradecanoylglycerol + Diphosphate in the cytosol. CDP-diacylglycerol synthetase (n-C14:0) (EC 2.7.7.41), encoded by g.208650.CDS.2207.
- CDP-1,2-ditetradecanoylglycerol + Glycerol 3-phosphate → CMP + H+ + Phosphatidylglycerophosphate (ditetradecanoyl, n-C14:0) in the cytosol. Phosphatidylglycerol synthase (n-C14:0) (EC 2.7.8.5), encoded by g.208650.CDS.2009.
- 1-octadecanoyl-sn-glycerol 3-phosphate + Stearoyl-CoA (n-C18:0CoA) → CoA + 1,2-dioctadecanoyl-sn-glycerol 3-phosphate in the cytosol. stearoyl-1-acylglycerol-3-phosphate O-acyltransferase (EC 2.3.1.51), encoded by g.208650.CDS.780.
- CTP + H+ + 1,2-dioctadecanoyl-sn-glycerol 3-phosphate → CDP-1,2-dioctadecanoylglycerol + Diphosphate in the cytosol. CDP-diacylglycerol synthetase (n-C18:0) (EC 2.7.7.41), encoded by g.208650.CDS.2207.
- CDP-1,2-dioctadecanoylglycerol + Glycerol 3-phosphate → CMP + H+ + Phosphatidylglycerophosphate (dioctadecanoyl, n-C18:0) in the cytosol. Phosphatidylglycerol synthase (n-C18:0) (EC 2.7.8.5), encoded by g.208650.CDS.2009.
- H2O + Phosphatidylglycerophosphate (dioctadecanoyl, n-C18:0) → Phosphatidylglycerol (dioctadecanoyl, n-C18:0) + phosphate in the cytosol. phosphatidylglycerol phosphate phosphatase (n-C18:0) (EC 3.1.3.27), no gene assigned.
- 2 Phosphatidylglycerol (dioctadecanoyl, n-C18:0) ⇌ cardiolipin (tetraoctadecanoyl, n-C18:0) + Glycerol in the cytosol. stearoyl-cardiolipin synthase (EC 2.7.8.-), encoded by g.208650.CDS.599 or g.208650.CDS.2329.
- 2 Phosphatidylglycerol (ditetradecanoyl, n-C14:0) ⇌ cardiolipin (tetratetradecanoyl, n-C14:0) + Glycerol in the cytosol. myristoyl-cardiolipin synthase (EC 2.7.8.-), encoded by g.208650.CDS.599 or g.208650.CDS.2329.
- 2 Phosphatidylglycerol (dihexadecanoyl, n-C16:0) ⇌ cardiolipin (tetrahexadecanoyl, n-C16:0) + Glycerol in the cytosol. palmitoyl-cardiolipin synthase (EC 2.7.8.-), encoded by g.208650.CDS.599 or g.208650.CDS.2329.
- 2 Phosphatidylglycerol (12-methyl-tetradecanoyl, anteiso-C15) ⇌ cardiolipin (12-methyl-tetradecanoyl, anteiso-C15) + Glycerol in the cytosol. anteisopentadecanoyl-cardiolipin synthase (EC 2.7.8.-), encoded by g.208650.CDS.599 or g.208650.CDS.2329.
- 2 Phosphatidylglycerol (14-methyl-hexadecanoyl, anteiso-C17) ⇌ cardiolipin (14-methyl-hexadecanoyl, anteiso-C17) + Glycerol in the cytosol. anteisoheptadecanoyl-cardiolipin synthase (EC 2.7.8.-), encoded by g.208650.CDS.599 or g.208650.CDS.2329.
- 2 Phosphatidylglycerol (12-methyltridecanoyl, iso-C14) ⇌ cardiolipin (12-methyl-tridecanoyl, iso-C14) + Glycerol in the cytosol. isotetradecanoyl-cardiolipin synthase (EC 2.7.8.-), encoded by g.208650.CDS.599 or g.208650.CDS.2329.
- 2 Phosphatidylglycerol (13-methyltetradecanoyl, iso-C15) ⇌ cardiolipin (13-methyl-tetradecanoyl, iso-C15) + Glycerol in the cytosol. isopentadecanoyl-cardiolipin synthase (EC 2.7.8.-), encoded by g.208650.CDS.2329 or g.208650.CDS.599.
- 2 Phosphatidylglycerol (14-methylpentadecanoyl, iso-C16) ⇌ cardiolipin (14-methyl-pentadecanoyl, iso-C16) + Glycerol in the cytosol. isohexadecanoyl-cardiolipin synthase (EC 2.7.8.-), encoded by g.208650.CDS.2329 or g.208650.CDS.599.
- 2 Phosphatidylglycerol (15-methyl-hexadecanoyl, iso-C17) ⇌ cardiolipin (15-methyl-hexadecanoyl, iso-C17) + Glycerol in the cytosol. isoheptadecanoyl-cardiolipin synthase (EC 2.7.8.-), encoded by g.208650.CDS.599 or g.208650.CDS.2329.
- ATP + Glycerol → ADP + Glycerol 3-phosphate + H+ in the cytosol. Glycerol Kinase (EC 2.7.1.30), encoded by g.208650.CDS.2271.
- Dodecanoyl-ACP (n-C12:0ACP) + Glycerol 3-phosphate → 1-acyl-sn-glycerol 3-phosphate(2-) + acyl carrier protein in the cytosol. glycerol-3-phosphate acyltransferase (C12:0) (EC 2.3.1.15), encoded by g.208650.CDS.1948 and g.208650.CDS.1991.
- 1-acyl-sn-glycerol 3-phosphate(2-) + Dodecanoyl-ACP (n-C12:0ACP) → acyl carrier protein + 1,2-didodecanoyl-sn-glycerol 3-phosphate in the cytosol. 1-tetradecanoyl-sn-glycerol 3-phosphate O-acyltransferase (n-C12:0) (EC 2.3.1.51), encoded by g.208650.CDS.780.
- CTP + H+ + 1,2-didodecanoyl-sn-glycerol 3-phosphate → CDP-1,2-didodecanoylglycerol + Diphosphate in the cytosol. CDP-diacylglycerol synthetase (n-C12:0) (EC 2.7.7.41), encoded by g.208650.CDS.2207.
- CDP-1,2-didodecanoylglycerol + Glycerol 3-phosphate → CMP + H+ + Phosphatidylglycerophosphate (didodecanoyl, n-C12:0) in the cytosol. Phosphatidylglycerol synthase (n-C12:0) (EC 2.7.8.5), encoded by g.208650.CDS.2009.
- 1-acyl-sn-glycerol 3-phosphate(2-) + H2O → laurate + Glycerol 3-phosphate + H+ in the cytosol. Lysophospholipase L1 (2-acylglycerophosphotidate, n-C12:0) (EC 3.1.1.5), encoded by g.208650.CDS.2368 or g.208650.CDS.265 or g.208650.CDS.1879.
- Glycerol 3-phosphate + Myristoyl-ACP (n-C14:0ACP) → 1-tetradecanoyl-sn-glycerol 3-phosphate + acyl carrier protein in the cytosol. glycerol-3-phosphate acyltransferase (C14:0) (EC 2.3.1.15), encoded by g.208650.CDS.1948 and g.208650.CDS.1991.
- 1-tetradecanoyl-sn-glycerol 3-phosphate + Myristoyl-ACP (n-C14:0ACP) → acyl carrier protein + 1,2-ditetradecanoyl-sn-glycerol 3-phosphate in the cytosol. 1-tetradecanoyl-sn-glycerol 3-phosphate O-acyltransferase (n-C14:0) (EC 2.3.1.51), encoded by g.208650.CDS.780.
- 1-tetradecanoyl-sn-glycerol 3-phosphate + H2O → Glycerol 3-phosphate + H+ + tetradecanoate (n-C14:0) in the cytosol. Lysophospholipase L1 (2-acylglycerophosphotidate, n-C14:0) (EC 3.1.1.5), encoded by g.208650.CDS.1879 or g.208650.CDS.2368 or g.208650.CDS.265.
- Glycerol 3-phosphate + cis-tetradec-7-enoyl-[acyl-carrier protein] (n-C14:1) → 1-tetradec-7-enoyl-sn-glycerol 3-phosphate + acyl carrier protein in the cytosol. glycerol-3-phosphate acyltransferase (C14:1) (EC 2.3.1.15), encoded by g.208650.CDS.1948 and g.208650.CDS.1991.
- 1-tetradec-7-enoyl-sn-glycerol 3-phosphate + cis-tetradec-7-enoyl-[acyl-carrier protein] (n-C14:1) → acyl carrier protein + 1,2-ditetradec-7-enoyl-sn-glycerol 3-phosphate in the cytosol. 1-tetradec-7-enoyl-sn-glycerol 3-phosphate O-acyltransferase (n-C14:1) (EC 2.3.1.51), encoded by g.208650.CDS.780.
- CTP + H+ + 1,2-ditetradec-7-enoyl-sn-glycerol 3-phosphate → CDP-1,2-ditetradec-7-enoylglycerol + Diphosphate in the cytosol. CDP-diacylglycerol synthetase (n-C14:1) (EC 2.7.7.41), encoded by g.208650.CDS.2207.
- CDP-1,2-ditetradec-7-enoylglycerol + Glycerol 3-phosphate → CMP + H+ + Phosphatidylglycerophosphate (ditetradec-7-enoyl, n-C14:1) in the cytosol. Phosphatidylglycerol synthase (n-C14:1) (EC 2.7.8.5), encoded by g.208650.CDS.2009.
- 1-tetradec-7-enoyl-sn-glycerol 3-phosphate + H2O → Glycerol 3-phosphate + H+ + tetradecenoate (n-C14:1) in the cytosol. Lysophospholipase L1 (2-acylglycerophosphotidate, n-C14:1) (EC 3.1.1.5), encoded by g.208650.CDS.1879 or g.208650.CDS.265 or g.208650.CDS.2368.
- Glycerol 3-phosphate + Palmitoyl-ACP (n-C16:0ACP) → 1-hexadecanoyl-sn-glycerol 3-phosphate + acyl carrier protein in the cytosol. glycerol-3-phosphate acyltransferase (C16:0) (EC 2.3.1.15), encoded by g.208650.CDS.1948 and g.208650.CDS.1991.
- 1-hexadecanoyl-sn-glycerol 3-phosphate + Palmitoyl-CoA (n-C16:0CoA) → CoA + 1,2-dihexadecanoyl-sn-glycerol 3-phosphate in the cytosol. palmitoyl-1-acylglycerol-3-phosphate O-acyltransferase (EC 2.3.1.51), encoded by g.208650.CDS.780.
- CTP + H+ + 1,2-dihexadecanoyl-sn-glycerol 3-phosphate → CDP-1,2-dihexadecanoylglycerol + Diphosphate in the cytosol. CDP-diacylglycerol synthetase (n-C16:0) (EC 2.7.7.41), encoded by g.208650.CDS.2207.
- CDP-1,2-dihexadecanoylglycerol + Glycerol 3-phosphate → CMP + H+ + Phosphatidylglycerophosphate (dihexadecanoyl, n-C16:0) in the cytosol. Phosphatidylglycerol synthase (n-C16:0) (EC 2.7.8.5), encoded by g.208650.CDS.2009.
- 1-hexadecanoyl-sn-glycerol 3-phosphate + Palmitoyl-ACP (n-C16:0ACP) → acyl carrier protein + 1,2-dihexadecanoyl-sn-glycerol 3-phosphate in the cytosol. 1-hexadecanoyl-sn-glycerol 3-phosphate O-acyltransferase (n-C16:0) (EC 2.3.1.51), encoded by g.208650.CDS.780.
- 1-hexadecanoyl-sn-glycerol 3-phosphate + H2O → Glycerol 3-phosphate + H+ + Hexadecanoate (n-C16:0) in the cytosol. Lysophospholipase L1 (2-acylglycerophosphotidate, n-C16:0) (EC 3.1.1.5), encoded by g.208650.CDS.1879 or g.208650.CDS.265 or g.208650.CDS.2368.
- Glycerol 3-phosphate + cis-hexadec-9-enoyl-[acyl-carrier protein] (n-C16:1) → 1-hexadec-9-enoyl-sn-glycerol 3-phosphate + acyl carrier protein in the cytosol. glycerol-3-phosphate acyltransferase (C16:1) (EC 2.3.1.15), encoded by g.208650.CDS.1948 and g.208650.CDS.1991.
- 1-hexadec-9-enoyl-sn-glycerol 3-phosphate + cis-hexadec-9-enoyl-[acyl-carrier protein] (n-C16:1) → acyl carrier protein + 1,2-dihexadec-9-enoyl-sn-glycerol 3-phosphate in the cytosol. 1-hexadec-7-enoyl-sn-glycerol 3-phosphate O-acyltransferase (n-C16:1) (EC 2.3.1.51), encoded by g.208650.CDS.780.
- CTP + H+ + 1,2-dihexadec-9-enoyl-sn-glycerol 3-phosphate → CDP-1,2-dihexadec-9-enoylglycerol + Diphosphate in the cytosol. CDP-diacylglycerol synthetase (n-C16:1) (EC 2.7.7.41), encoded by g.208650.CDS.2207.
- CDP-1,2-dihexadec-9-enoylglycerol + Glycerol 3-phosphate → CMP + H+ + Phosphatidylglycerophosphate (dihexadec-9-enoyl, n-C16:1) in the cytosol. Phosphatidylglycerol synthase (n-C16:1) (EC 2.7.8.5), encoded by g.208650.CDS.2009.
- 1-hexadec-9-enoyl-sn-glycerol 3-phosphate + H2O → Glycerol 3-phosphate + H+ + Hexadecenoate (n-C16:1) in the cytosol. Lysophospholipase L1 (2-acylglycerophosphotidate, n-C16:1) (EC 3.1.1.5), encoded by g.208650.CDS.1879 or g.208650.CDS.265 or g.208650.CDS.2368.
- Glycerol 3-phosphate + Octadecanoyl-ACP (n-C18:0ACP) → 1-octadecanoyl-sn-glycerol 3-phosphate + acyl carrier protein in the cytosol. glycerol-3-phosphate acyltransferase (C18:0) (EC 2.3.1.15), encoded by g.208650.CDS.1991 and g.208650.CDS.1948.
- 1-octadecanoyl-sn-glycerol 3-phosphate + Octadecanoyl-ACP (n-C18:0ACP) → acyl carrier protein + 1,2-dioctadecanoyl-sn-glycerol 3-phosphate in the cytosol. 1-octadecanoyl-sn-glycerol 3-phosphate O-acyltransferase (n-C18:0) (EC 2.3.1.51), encoded by g.208650.CDS.780.
- 1-octadecanoyl-sn-glycerol 3-phosphate + H2O → Glycerol 3-phosphate + H+ + octadecanoate (n-C18:0) in the cytosol. Lysophospholipase L1 (2-acylglycerophosphotidate, n-C18:0) (EC 3.1.1.5), encoded by g.208650.CDS.265 or g.208650.CDS.2368 or g.208650.CDS.1879.
- Glycerol 3-phosphate + cis-octadec-11-enoyl-[acyl-carrier protein] (n-C18:1) → 1-octadec-11-enoyl-sn-glycerol 3-phosphate + acyl carrier protein in the cytosol. glycerol-3-phosphate acyltransferase (C18:1) (EC 2.3.1.15), encoded by g.208650.CDS.1948 and g.208650.CDS.1991.
- 1-octadec-11-enoyl-sn-glycerol 3-phosphate + cis-octadec-11-enoyl-[acyl-carrier protein] (n-C18:1) → acyl carrier protein + 1,2-dioctadec-11-enoyl-sn-glycerol 3-phosphate in the cytosol. 1-octadec-7-enoyl-sn-glycerol 3-phosphate O-acyltransferase (n-C18:1) (EC 2.3.1.51), encoded by g.208650.CDS.780.
- CTP + H+ + 1,2-dioctadec-11-enoyl-sn-glycerol 3-phosphate → CDP-1,2-dioctadec-11-enoylglycerol + Diphosphate in the cytosol. CDP-diacylglycerol synthetase (n-C18:1) (EC 2.7.7.41), encoded by g.208650.CDS.2207.
- CDP-1,2-dioctadec-11-enoylglycerol + Glycerol 3-phosphate → CMP + H+ + Phosphatidylglycerophosphate (dioctadec-11-enoyl, n-C18:1) in the cytosol. Phosphatidylglycerol synthase (n-C18:1) (EC 2.7.8.5), encoded by g.208650.CDS.2009.
- 1-octadec-11-enoyl-sn-glycerol 3-phosphate + H2O → Glycerol 3-phosphate + H+ + octadecenoate (n-C18:1) in the cytosol. Lysophospholipase L1 (2-acylglycerophosphotidate, n-C18:1) (EC 3.1.1.5), encoded by g.208650.CDS.1879 or g.208650.CDS.2368 or g.208650.CDS.265.
- fa4coa,Anteiso-C15:0 CoA Anteisopentadecanoyl-CoA + Glycerol 3-phosphate + H+ → 1-anteisopentadecanoyl-sn-glycerol 3-phosphate (12-methyl-tetradecanoyl, anteiso-C15) + CoA in the cytosol. anteisopentadecanoyl-glycerol-3-phosphate O-acyltransferase (EC 2.3.1.15), encoded by g.208650.CDS.1948 and g.208650.CDS.1991.
- 1-anteisopentadecanoyl-sn-glycerol 3-phosphate (12-methyl-tetradecanoyl, anteiso-C15) + fa4coa,Anteiso-C15:0 CoA Anteisopentadecanoyl-CoA → CoA + H+ + 1,2-dianteisopentadecanoyl-sn-glycerol 3-phosphate (12-methyl-tetradecanoyl, anteiso-C15) in the cytosol. anteisopentadecanoyl-1-acylglycerol-3-phosphate O-acyltransferase (EC 2.3.1.51), encoded by g.208650.CDS.780.
- CTP + H+ + 1,2-dianteisopentadecanoyl-sn-glycerol 3-phosphate (12-methyl-tetradecanoyl, anteiso-C15) → CDP-1,2-dianteisopentadecanoylglycerol (12-methyl-tetradecanoyl, anteiso-C15) + Diphosphate in the cytosol. anteisopentadecanoyl-phosphatidate cytidylyltransferase (EC 2.7.7.41), encoded by g.208650.CDS.2207.
- CDP-1,2-dianteisopentadecanoylglycerol (12-methyl-tetradecanoyl, anteiso-C15) + Glycerol 3-phosphate → CMP + H+ + Phosphatidylglycerophosphate (12-methyl-tetradecanoyl, anteiso-C15) in the cytosol. anteisopentadecanoyl-CDPdiacylglycerolsn-glycerol-3-phosphate 3-phosphatidyltransferase (EC 2.7.8.5), encoded by g.208650.CDS.2009.
- fa12coa,Anteiso-C17:0 CoA Anteisoheptadecanoyl-CoA + Glycerol 3-phosphate → 1-anteisoheptadecanoyl-sn-glycerol 3-phosphate (14-methyl-hexadecanoyl, anteiso-C17) + CoA in the cytosol. anteisoheptadecanoyl-glycerol-3-phosphate O-acyltransferase (EC 2.3.1.15), encoded by g.208650.CDS.1991 and g.208650.CDS.1948.
- 1-anteisoheptadecanoyl-sn-glycerol 3-phosphate (14-methyl-hexadecanoyl, anteiso-C17) + fa12coa,Anteiso-C17:0 CoA Anteisoheptadecanoyl-CoA → CoA + 1,2-dianteisoheptadecanoyl-sn-glycerol 3-phosphate (14-methyl-hexadecanoyl, anteiso-C17) in the cytosol. anteisoheptadecanoyl-1-acylglycerol-3-phosphate O-acyltransferase (EC 2.3.1.51), encoded by g.208650.CDS.780.
- CTP + H+ + 1,2-dianteisoheptadecanoyl-sn-glycerol 3-phosphate (14-methyl-hexadecanoyl, anteiso-C17) → CDP-1,2-dianteisoheptadecanoylglycerol (14-methyl-hexadecanoyl, anteiso-C17) + Diphosphate in the cytosol. anteisoheptadecanoyl-phosphatidate cytidylyltransferase (EC 2.7.7.41), encoded by g.208650.CDS.2207.
- CDP-1,2-dianteisoheptadecanoylglycerol (14-methyl-hexadecanoyl, anteiso-C17) + Glycerol 3-phosphate → CMP + H+ + Phosphatidylglycerophosphate (14-methyl-hexadecanoyl, anteiso-C17) in the cytosol. anteisoheptadecanoyl-CDPdiacylglycerolsn-glycerol-3-phosphate 3-phosphatidyltransferase (EC 2.7.8.5), encoded by g.208650.CDS.2009.
- H2O + Phosphatidylglycerophosphate (14-methyl-hexadecanoyl, anteiso-C17) → Phosphatidylglycerol (14-methyl-hexadecanoyl, anteiso-C17) + phosphate in the cytosol. anteisoheptadecanoyl-Phosphatidylglycerophosphate phosphohydrolase (EC 3.1.3.27), no gene assigned.
- CDP-1,2-dianteisoheptadecanoylglycerol (14-methyl-hexadecanoyl, anteiso-C17) + L-serine → CMP + H+ + Phosphatidylserine (14-methyl-hexadecanoyl, anteiso-C17) in the cytosol. anteisoheptadecanoyl-CDPdiacylglycerol-serine O-phosphatidyltransferase (EC 2.7.8.8), no gene assigned.
- H+ + Phosphatidylserine (14-methyl-hexadecanoyl, anteiso-C17) → CO2 + Phosphatidylethanolamine (14-methyl-hexadecanoyl, anteiso-C17) in the cytosol. anteisoheptadecanoyl-phosphatidylserine decarboxylase (EC 4.1.1.65), no gene assigned.
- H2O + 1,2-dianteisoheptadecanoyl-sn-glycerol 3-phosphate (14-methyl-hexadecanoyl, anteiso-C17) → 1,2-Dianteisoheptadecanoyl-sn-glycerol + phosphate in the cytosol. anteisoheptadecanoyl-phosphatidic acid phosphatase (EC 3.1.3.4), no gene assigned.
- 1,2-Dianteisoheptadecanoyl-sn-glycerol + UDPglucose ⇌ H+ + Monoglucosyl-1,2 dianteisoheptadecanoylglycerol + UDP in the cytosol. anteisoheptadecanoyl-UDP-glucosyltransferase (monoglucosyl), encoded by g.208650.CDS.2400.
- Monoglucosyl-1,2 dianteisoheptadecanoylglycerol + UDPglucose ⇌ Diglucosyl-1,2 dianteisoheptadecanoylglycerol + H+ + UDP in the cytosol. anteisoheptadecanoyl-UDP-glucosyltransferase (diglucosyl), encoded by g.208650.CDS.2400.
- 1,2-Dianteisoheptadecanoyl-sn-glycerol + ATP → ADP + H+ + 1,2-dianteisoheptadecanoyl-sn-glycerol 3-phosphate (14-methyl-hexadecanoyl, anteiso-C17) in the cytosol. anteisoheptadecanoyl-Diacylglycerol kinase (EC 2.7.1.107), encoded by g.208650.CDS.862.
- Glycerol 3-phosphate + H+ + fa1coa,Iso-C14:0 CoA Isotetradecanoyl-CoA → 1-isotetradecanoyl-sn-glycerol 3-phosphate (12-methyl-tridecanoyl, iso-C14) + CoA in the cytosol. isotetradecanoyl-glycerol-3-phosphate O-acyltransferase (EC 2.3.1.15), encoded by g.208650.CDS.1991 and g.208650.CDS.1948.
- 1-isotetradecanoyl-sn-glycerol 3-phosphate (12-methyl-tridecanoyl, iso-C14) + fa1coa,Iso-C14:0 CoA Isotetradecanoyl-CoA → CoA + H+ + 1,2-diisotetradecanoyl-sn-glycerol 3-phosphate (12-methyl-tridecanoyl, iso-C14) in the cytosol. isotetradecanoyl-1-acylglycerol-3-phosphate O-acyltransferase (EC 2.3.1.51), encoded by g.208650.CDS.780.
- CTP + H+ + 1,2-diisotetradecanoyl-sn-glycerol 3-phosphate (12-methyl-tridecanoyl, iso-C14) → CDP-1,2-diisotetradecanoylglycerol (12-methyl-tridecanoyl, iso-C14) + Diphosphate in the cytosol. isotetradecanoyl-phosphatidate cytidylyltransferase (EC 2.7.7.41), encoded by g.208650.CDS.2207.
- CDP-1,2-diisotetradecanoylglycerol (12-methyl-tridecanoyl, iso-C14) + Glycerol 3-phosphate → CMP + H+ + Phosphatidylglycerophosphate (12-methyltridecanoyl, iso-C14) in the cytosol. isotetradecanoyl-CDPdiacylglycerolsn-glycerol-3-phosphate 3-phosphatidyltransferase (EC 2.7.8.5), encoded by g.208650.CDS.2009.
- Glycerol 3-phosphate + H+ + fa3coa,Iso-C15:0 CoA Isopentadecanoyl-CoA → 1-isopentadecanoyl-sn-glycerol 3-phosphate (13-methyl-tetradecanoyl, iso-C15) + CoA in the cytosol. isopentadecanoyl-glycerol-3-phosphate O-acyltransferase (EC 2.3.1.15), encoded by g.208650.CDS.1991 and g.208650.CDS.1948.
- 1-isopentadecanoyl-sn-glycerol 3-phosphate (13-methyl-tetradecanoyl, iso-C15) + fa3coa,Iso-C15:0 CoA Isopentadecanoyl-CoA → CoA + H+ + 1,2-diisopentadecanoyl-sn-glycerol 3-phosphate (13-methyl-tetradecanoyl, iso-C15) in the cytosol. isopentadecanoyl-1-acylglycerol-3-phosphate O-acyltransferase (EC 2.3.1.51), encoded by g.208650.CDS.780.